iPfu, Genome-scale metabolic model of Pyrococcus furiosus Strain DSM 3638 (zhanglab/GEM-iPfu): "Cyanoamino acid metabolism"
Organism: an organism or community that the file does not name
5 reactions and 1 gene.

1. (R)-Prunasin beta-D-glucohydrolase (R02558), EC 3.2.1.21
   H2O + Prunasin <=> D-Glucose + Mandelonitrile  (cytosol)
   Genes: PF0442

2. amygdalin beta-glucosidase (R02985), EC 3.2.1.21
   D-Glucose + Prunasin <=> H2O + Amygdalin  (cytosol)
   Genes: PF0442

3. beta-D-glucoside glucohydrolase (R10035_zws), EC 3.2.1.21
   H2O + Dhurrin <=> D-Glucose + (S)-4-Hydroxymandelonitrile  (cytosol)
   Genes: PF0442
   Note: "C00221 (beta-D-Glucose) change to C00031 (D-Glucose) to keep consistent as other reactions in the GEM"

4. beta-D-glucoside glucohydrolase (R10039_zws), EC 3.2.1.21
   H2O + Lotaustralin <=> D-Glucose + (2R)-2-Hydroxy-2-methylbutanenitrile  (cytosol)
   Genes: PF0442
   Note: "C00221 (beta-D-Glucose) change to C00031 (D-Glucose) to keep consistent as other reactions in the GEM"

5. beta-D-glucoside glucohydrolase (R10040_zws), EC 3.2.1.21
   H2O + Linamarin <=> D-Glucose + Acetone cyanohydrin  (cytosol)
   Genes: PF0442
   Note: "C00221 (beta-D-Glucose) change to C00031 (D-Glucose) to keep consistent as other reactions in the GEM"